One subsystem of SRR9220328.asm1 (Gibbons-Lab/2021_microbiome_course_data), a genome-scale metabolic model of an organism or community that the file does not name: 4 reactions and 4 genes.
The model file names no subsystems; reactions are grouped by the subsystem or pathway that their identifiers have in BiGG, VMH, KEGG or MetaCyc, so a group may be only a fragment of its pathway.

- 2 Glyoxylate + H+ => 2-Hydroxy-3-oxopropanoate + CO2 in the cytosol. Glyoxalate carboligase (EC 4.1.1.47), encoded by k141_52_25.
- ATP + (R)-Glycerate => 3-Phospho-D-glycerate + ADP + H+ in the cytosol. Glycerate kinase (EC 2.7.1.31), encoded by k141_65_58.
- Glyoxylate + H+ + NADH => Glycolate + NAD+ in the cytosol. Glycolate dehydrogenase (NAD) (EC 1.1.1.26, 1.1.1.29, 1.1.1.79), encoded by k141_10_13 or k141_33_117.
- Glyoxylate + H+ + NADPH => Glycolate + NADP+ in the cytosol. Glycolate dehydrogenase (NADP) (EC 1.1.1.79), encoded by k141_10_13 or k141_33_117.

Genes: k141_52_25, k141_65_58, k141_10_13, k141_33_117

Subsystem: Glyoxylate Metabolism